Fructose and mannose metabolism in Enterococcus saccharolyticus ATCC 43076
Subsystem of AGORA2 Enterococcus saccharolyticus ATCC 43076, a genome-scale metabolic model of Enterococcus saccharolyticus ATCC 43076, version 2.01. It holds 21 reactions and 31 genes.

- ATP + Erythritol <=> ADP + D-Erythritol 4-phosphate in the cytosol. ATP:erythritol 4-phosphotransferase, encoded by WP_016174730.1 or I572_RS06525.
- beta-D-fructofuranose 2,6-bisphosphate(4-) + H2O => D-Fructose 6-phosphate + phosphate in the cytosol. Fructose-2, 6-Bisphosphate 2-Phosphatase (EC 3.1.3.46), encoded by I572_RS08910.
- ADP + D-Fructose 6-phosphate <=> AMP + D-Fructose 1,6-bisphosphate + H+ in the cytosol. ADP:D-fructose-6-phosphate 1-phosphotransferase, encoded by WP_016175759.1 or I572_RS11715.
- D-Fructose 6-phosphate + ITP(3-) <=> D-Fructose 1,6-bisphosphate + H+ + IDP(3-) in the cytosol. ITP:D-fructose-6-phosphate 1-phosphotransferase, encoded by I572_RS03120.
- D-Mannitol 1-phosphate + NAD+ <=> D-Fructose 6-phosphate + H+ + NADH in the cytosol. mannitol-1-phosphate 5-dehydrogenase (EC 1.1.1.17), encoded by (I572_RS12190 or WP_016175851.1) or (WP_016175851.1 or I572_RS12190).
- D-Mannose 6-phosphate <=> D-Fructose 6-phosphate in the cytosol. Mannose-6-Phosphate Isomerase (EC 5.3.1.8), encoded by I572_RS02650.
- NAD+ + D-Sorbitol 6-phosphate <=> D-Fructose 6-phosphate + H+ + NADH in the cytosol. sorbitol-6-phosphate dehydrogenase (EC 1.1.1.140), encoded by (I572_RS03265 or I572_RS03215) or (I572_RS03215 or I572_RS03265).
- D-Fructose 6-phosphate + UTP => D-Fructose 1,6-bisphosphate + H+ + UDP in the cytosol. UTP:D-Fructose-6-Phosphate 1-Phosphotransferase, encoded by I572_RS03120.
- ATP + L-fucose => ADP + L-Fucose 1-phosphate + H+ in the cytosol. Fucokinase (EC 2.7.1.52), encoded by I572_RS12800 or I572_RS07565 or WP_016174947.1 or I572_RS12805.
- ATP + D-Mannose => ADP + H+ + D-Mannose 6-phosphate in the cytosol. Hexokinase (D-Mannose:ATP) (EC 2.7.1.1, 2.7.1.7), no gene assigned.
- D-Mannose 1-phosphate <=> D-Mannose 6-phosphate in the cytosol. Phosphomannomutase (EC 5.4.2.8), encoded by I572_RS03575.
- H2O + mannotriose (beta-1,4) <=> D-Galactose + Melibiose in the cytosol. Alpha-galactosidase (EC 3.2.1.22), encoded by I572_RS12415 or I572_RS05265 or I572_RS12560.
- NAD+ + D-glucitol => D-Fructose + H+ + NADH in the cytosol. D-Sorbitol Dehydrogenase (D-Fructose Producing) (EC 1.1.1.14, 1.1.1.15), encoded by I572_RS12790.
- ATP + D-Fructose => ADP + D-Fructose 6-phosphate + H+ in the cytosol. Hexokinase (D-Fructose:ATP) (EC 2.7.1.1, 2.7.1.4), encoded by I572_RS12655 or WP_016175910.1 or I572_RS12480.
- ATP + D-Fructose => ADP + D-Fructose 1-phosphate + H+ in the cytosol. Ketohexokinase (EC 2.7.1.3), encoded by I572_RS00325.
- D-Fructose 1-phosphate <=> Dihydroxyacetone phosphate + D-Glyceraldehyde in the cytosol. D-Fructose 1-Phosphate D-Glyceraldehyde-3-Phosphate-Lyase (EC 4.1.2.13), encoded by I572_RS04825.
- ATP + D-Glyceraldehyde => ADP + Glyceraldehyde 3-phosphate + H+ in the cytosol. Triokinase (EC 2.7.1.28), encoded by I572_RS02550.
- D-glucose <=> D-Fructose in the cytosol. xylose isomerase (EC 5.3.1.5), encoded by I572_RS10715 or WP_016175559.1.
- H2O + NAD+ + Salicylaldehyde <=> 2 H+ + NADH + Salicylic acid, o-Hydroxybenzoic acid in the cytosol. salicylaldehyde:NAD+ oxidoreductase, encoded by WP_016175870.1 or I572_RS12285.
- NADPH + L-Sorbose 1-phosphate <=> NADP+ + D-Sorbitol 6-phosphate in the cytosol. L-sorbose 1-phosphate reductase (EC 1.1.1.-), encoded by I572_RS03290.
- D-Tagatose 6-phosphate + UTP <=> H+ + D-Tagatose 1,6-biphosphate + UDP in the cytosol. UTP:D-Tagatose 6-phosphate 1-phosphotransferase, encoded by I572_RS03120.